Cardiolipin Biosynthesis CL(15:0/23:0/23:0/23:0) (PW305956)

Organism: Mus musculus
Category: Metabolic
Propagated by homology from PW223983

Reactions among these elements
1. Dihydroxyacetone phosphate + NADH => Glycerol 3-phosphate + NAD; catalyst: Glycerol-3-phosphate dehydrogenase [NAD(+)], cytoplasmic (Gpd1)
2. CDP-DG(15:0/15:0) + Glycerol 3-phosphate => PGP(15:0/15:0) + Cytidine monophosphate; catalyst: CDP-diacylglycerol--glycerol-3-phosphate 3-phosphatidyltransferase, mitochondrial

Proteins
Glycerol-3-phosphate dehydrogenase [NAD(+)], cytoplasmic (Gpd1, P13707); Glycerol-3-phosphate dehydrogenase [NAD(+)], cytoplasmic (Gpd1, Q5DTS5); 1-Acyl-sn-glycerol-3-phosphate acyltransferase epsilon (Agpat5, Q9D1E8); 1-acyl-sn-glycerol-3-phosphate acyltransferase epsilon (Agpat5, Q8CGN6); Phosphatidate cytidylyltransferase 2 (Cds2, Q99L43); Phosphatidate cytidylyltransferase 2 (Cds2, Q6NSU1); CDP-diacylglycerol--glycerol-3-phosphate 3-phosphatidyltransferase, mitochondrial (Pgs1, Q8BHF7); CDP-diacylglycerol--glycerol-3-phosphate 3-phosphatidyltransferase, mitochondrial (Pgs1, Q8R4R7); Phosphatidylglycerophosphatase and protein-tyrosine phosphatase 1 (Ptpmt1, Q66GT5); Phosphatidylglycerophosphatase and protein-tyrosine phosphatase 1 (Ptpmt1, Q9D622); Glycerol-3-phosphate acyltransferase; Cardiolipin synthase

Genes in the diagram
Gpam, Crls1

Metabolites
CDP-DG(15:0/15:0); Coenzyme A; Cytidine monophosphate; Cytidine triphosphate; Dihydroxyacetone phosphate; Glycerol 3-phosphate; Hydrogen Ion; LysoPA(15:0/0:0); NAD; NADH; Oleoyl-CoA; PA(15:0/15:0); PG(16:0/16:0); PGP(15:0/15:0); Phosphate; Pyrophosphate; Tetradecanoyl-CoA ; Water

Summary
Cardiolipin (CL) is an important component of the inner mitochondrial membrane where it constitutes about 20% of the total lipid composition. It is essential for the optimal function of numerous enzymes that are involved in mitochondrial energy metabolism (Wikipedia). Cardiolipin biosynthesis occurs mainly in the mitochondria, but there also exists an alternative synthesis route for CDP-diacylglycerol that takes place in the endoplasmic reticulum. This second route may supplement this pathway. All membrane-localized enzymes are coloured dark green in the image. First, dihydroxyacetone phosphate (or glycerone phosphate) from glycolysis is used by the cytosolic enzyme glycerol-3-phosphate dehydrogenase [NAD(+)] to synthesize sn-glycerol 3-phosphate. Second, the mitochondrial outer membrane enzyme glycerol-3-phosphate acyltransferase esterifies an acyl-group to the sn-1 position of sn-glycerol 3-phosphate to form 1-acyl-sn-glycerol 3-phosphate (lysophosphatidic acid or LPA). Third, the enzyme 1-acyl-sn-glycerol-3-phosphate acyltransferase converts LPA into phosphatidic acid (PA or 1,2-diacyl-sn-glycerol 3-phosphate) by esterifying an acyl-group to the sn-2 position of the glycerol backbone. PA is then transferred to the inner mitochondrial membrane to continue cardiolipin synthesis. Fourth, magnesium-dependent phosphatidate cytidylyltransferase catalyzes the conversion of PA into CDP-diacylglycerol. Fifth, CDP-diacylglycerol--glycerol-3-phosphate 3-phosphatidyltransferase synthesizes phosphatidylglycerophosphate (PGP). Sixth, phosphatidylglycerophosphatase and protein-tyrosine phosphatase dephosphorylates PGP to form phosphatidylglycerol (PG). Last, cardiolipin synthase catalyzes the synthesis of cardiolipin by transferring a phosphatidyl group from a second CDP-diacylglycerol to PG. It requires a divalent metal cation cofactor.